Biosynthesis of cofactors - Arthrobacter sunyaminii
KEGG pathway asun01240
Organism: Arthrobacter sunyaminii (Prokaryotes > Bacteria > Actinomycetota > Arthrobacter)
The steps and any description are KEGG's general ones. This genome's genes are matched to them by orthology.
Class: Pathway map

Pyrimidine ribonucleotide biosynthesis, UMP => UDP/UTP,CDP/CTP (module M00052, complete in this genome)
1. UMP <=> UDP. ATP + UMP <=> ADP + UDP (R00158, EC 2.7.4.22). Catalysed by uridylate kinase: pyrH (KG104_05845).
2. UDP <=> UTP. ATP + UDP <=> ADP + UTP (R00156, EC 2.7.4.6). Catalysed by nucleoside-diphosphate kinase: ndk (KG104_11520).
3. UTP => CTP. ATP + UTP + Ammonia <=> ADP + Orthophosphate + CTP (R00571, EC 6.3.4.2). Catalysed by CTP synthase: KG104_06545. Alternatively: ATP + UTP + L-Glutamine + H2O <=> ADP + Orthophosphate + CTP + L-Glutamate (R00573, EC 6.3.4.2). Catalysed by CTP synthase: KG104_06545.
4. CTP <=> CDP. ATP + CDP <=> ADP + CTP (R00570, EC 2.7.4.6). Catalysed by nucleoside-diphosphate kinase: ndk.

NAD biosynthesis, aspartate => quinolinate => NAD (module M00115, complete in this genome)
1. L-Aspartate => Iminoaspartate. L-Aspartate + Oxygen <=> Iminoaspartate + Hydrogen peroxide (R00481, EC 1.4.3.16). Catalysed by L-aspartate oxidase: KG104_12575.
2. Iminoaspartate => Quinolinate. Quinolinate + 2 H2O + Orthophosphate <=> Iminoaspartate + Glycerone phosphate (R04292, EC 2.5.1.72). Catalysed by quinolinate synthase: nadA (KG104_12580).
3. Quinolinate => Nicotinate D-ribonucleotide. Nicotinate D-ribonucleotide + Diphosphate + CO2 <=> Quinolinate + 5-Phospho-alpha-D-ribose 1-diphosphate (R03348, EC 2.4.2.19). Catalysed by nicotinate-nucleotide pyrophosphorylase (carboxylating): KG104_12570.
4. Nicotinate D-ribonucleotide => Deamino-NAD+. ATP + Nicotinate D-ribonucleotide <=> Diphosphate + Deamino-NAD+ (R03005, EC 2.7.7.18). Catalysed by nicotinate-nucleotide adenylyltransferase: nadD (KG104_11460).
5. Deamino-NAD+ => NAD+. ATP + Deamino-NAD+ + Ammonia <=> AMP + Diphosphate + NAD+ (R00189, EC 6.3.1.5). Catalysed by NAD+ synthase: nadE (KG104_00885).

Coenzyme A biosynthesis, pantothenate => CoA (module M00120, complete in this genome)
1. Pantothenate => D-4'-Phosphopantothenate. ATP + Pantothenate <=> ADP + D-4'-Phosphopantothenate (R03018, EC 2.7.1.33). Catalysed by type I pantothenate kinase: coaA (KG104_14210).
2. D-4'-Phosphopantothenate => (R)-4'-Phosphopantothenoyl-L-cysteine. CTP + D-4'-Phosphopantothenate + L-Cysteine <=> CMP + Diphosphate + (R)-4'-Phosphopantothenoyl-L-cysteine (R04231, EC 6.3.2.5). Catalysed by phosphopantothenoylcysteine decarboxylase / phosphopantothenate---cysteine ligase: coaBC (KG104_10570).
3. (R)-4'-Phosphopantothenoyl-L-cysteine => Pantetheine 4'-phosphate. (R)-4'-Phosphopantothenoyl-L-cysteine <=> Pantetheine 4'-phosphate + CO2 (R03269, EC 4.1.1.36). Catalysed by phosphopantothenoylcysteine decarboxylase / phosphopantothenate---cysteine ligase: coaBC.
4. Pantetheine 4'-phosphate => Dephospho-CoA. ATP + Pantetheine 4'-phosphate <=> Diphosphate + Dephospho-CoA (R03035, EC 2.7.7.3). Catalysed by pantetheine-phosphate adenylyltransferase: coaD (KG104_12125).
5. Dephospho-CoA => CoA. ATP + Dephospho-CoA <=> ADP + CoA (R00130, EC 2.7.1.24). Catalysed by dephospho-CoA kinase: coaE (KG104_09910).

Adenine ribonucleotide biosynthesis, IMP => ADP,ATP (module M00049, complete in this genome)
1. IMP => N6-(1,2-Dicarboxyethyl)-AMP. GTP + IMP + L-Aspartate <=> GDP + Orthophosphate + N6-(1,2-Dicarboxyethyl)-AMP (R01135, EC 6.3.4.4). Catalysed by adenylosuccinate synthase: KG104_00940.
2. N6-(1,2-Dicarboxyethyl)-AMP => AMP. N6-(1,2-Dicarboxyethyl)-AMP <=> Fumarate + AMP (R01083, EC 4.3.2.2). Catalysed by adenylosuccinate lyase: purB (KG104_17360).
3. AMP => ADP. ATP + AMP <=> 2 ADP (R00127, EC 2.7.4.3). Catalysed by adenylate kinase: KG104_14270.
4. ADP => ATP. ATP + NDP <=> ADP + Nucleoside triphosphate (R00331, EC 2.7.4.6). Catalysed by nucleoside-diphosphate kinase: ndk.

C1-unit interconversion, prokaryotes (module M00140, complete in this genome)
1. Tetrahydrofolate => 5,10-Methylenetetrahydrofolate. 5,10-Methylenetetrahydrofolate + Glycine + H2O <=> Tetrahydrofolate + L-Serine (R00945, EC 2.1.2.1). Catalysed by glycine hydroxymethyltransferase: KG104_04535, KG104_17100.
2. 5,10-Methylenetetrahydrofolate <=> 5,10-Methenyltetrahydrofolate. 5,10-Methylenetetrahydrofolate + NADP+ <=> 5,10-Methenyltetrahydrofolate + NADPH (R01220, EC 1.5.1.5). Catalysed by methylenetetrahydrofolate dehydrogenase (NADP+) / methenyltetrahydrofolate cyclohydrolase: KG104_04540.
3. 5,10-Methenyltetrahydrofolate <=> 10-Formyltetrahydrofolate. 5,10-Methenyltetrahydrofolate + H2O <=> 10-Formyltetrahydrofolate + H+ (R01655, EC 3.5.4.9). Catalysed by methylenetetrahydrofolate dehydrogenase (NADP+) / methenyltetrahydrofolate cyclohydrolase: KG104_04540.
4. 10-Formyltetrahydrofolate => Tetrahydrofolate. Tetrahydrofolate + Formate + ATP <=> ADP + Orthophosphate + 10-Formyltetrahydrofolate (R00943, EC 6.3.4.3). Catalysed by formate--tetrahydrofolate ligase: KG104_17815.

Lipoic acid biosynthesis, plants and bacteria, octanoyl-ACP => dihydrolipoyl-E2/H (module M00881, complete in this genome)
1. Octanoyl-[acp] => [Lipoyl-carrier protein E2]-N6-octanoyl-L-lysine. Octanoyl-[acp] + Lipoyl-carrier protein E2 <=> [Lipoyl-carrier protein E2]-N6-octanoyl-L-lysine + Acyl-carrier protein (R12427, EC 2.3.1.181). Catalysed by lipoyl(octanoyl) transferase: lipB (KG104_07010).
2. [Lipoyl-carrier protein E2]-N6-octanoyl-L-lysine => Enzyme N6-(dihydrolipoyl)lysine. [Lipoyl-carrier protein E2]-N6-octanoyl-L-lysine + [Fe-S] cluster scaffold protein carrying a [4Fe-4S]2+ cluster + 2 S-Adenosyl-L-methionine + 2 Reduced [2Fe-2S] ferredoxin + 8 H+ <=> Enzyme N6-(dihydrolipoyl)lysine + [Fe-S] cluster scaffold protein + 2 Hydrogen sulfide + 4 Fe2+ + 2 L-Methionine + 2 5'-Deoxyadenosine + 2 Oxidized [2Fe-2S] ferredoxin (R12423, EC 2.8.1.8). Catalysed by lipoyl synthase: lipA (KG104_07005).
3. From the substrate of step 1: Octanoyl-[acp] => [Glycine cleavage system H]-N6-octanoyl-L-lysine. Octanoyl-[acp] + Glycine cleavage system H <=> [Glycine cleavage system H]-N6-octanoyl-L-lysine + Acyl-carrier protein (R12428, EC 2.3.1.181). Catalysed by lipoyl(octanoyl) transferase: lipB.
4. [Glycine cleavage system H]-N6-octanoyl-L-lysine => Dihydrolipoylprotein. [Glycine cleavage system H]-N6-octanoyl-L-lysine + [Fe-S] cluster scaffold protein carrying a [4Fe-4S]2+ cluster + 2 S-Adenosyl-L-methionine + 2 Reduced [2Fe-2S] ferredoxin + 8 H+ <=> Dihydrolipoylprotein + [Fe-S] cluster scaffold protein + 2 Hydrogen sulfide + 4 Fe2+ + 2 L-Methionine + 2 5'-Deoxyadenosine + 2 Oxidized [2Fe-2S] ferredoxin (R12424, EC 2.8.1.8). Catalysed by lipoyl synthase: lipA.

Heme biosynthesis, plants and bacteria, glutamate => heme (module M00121, partly present)
1. L-Glutamate => L-Glutamyl-tRNA(Glu). tRNA(Glu) + L-Glutamate + ATP <=> L-Glutamyl-tRNA(Glu) + Diphosphate + AMP (R05578, EC 6.1.1.17). Catalysed by glutamyl-tRNA synthetase: gluQRS (KG104_03125), KG104_12320.
2. L-Glutamyl-tRNA(Glu) => (S)-4-Amino-5-oxopentanoate. L-Glutamyl-tRNA(Glu) + NADPH + H+ <=> (S)-4-Amino-5-oxopentanoate + tRNA(Glu) + NADP+ (R04109, EC 1.2.1.70). Catalysed by glutamyl-tRNA reductase: KG104_13620.
3. (S)-4-Amino-5-oxopentanoate => 5-Aminolevulinate. 5-Aminolevulinate <=> (S)-4-Amino-5-oxopentanoate (R02272, EC 5.4.3.8). Catalysed by glutamate-1-semialdehyde 2,1-aminomutase: hemL (KG104_13580).
4. 5-Aminolevulinate => Porphobilinogen. 2 5-Aminolevulinate <=> Porphobilinogen + 2 H2O (R00036, EC 4.2.1.24). Catalysed by porphobilinogen synthase: hemB (KG104_13585).
5. Porphobilinogen => Hydroxymethylbilane. 4 Porphobilinogen + H2O <=> Hydroxymethylbilane + 4 Ammonia (R00084, EC 2.5.1.61). Catalysed by hydroxymethylbilane synthase: hemC (KG104_13595).
6. Hydroxymethylbilane => Uroporphyrinogen III. Hydroxymethylbilane <=> Uroporphyrinogen III + H2O (R03165, EC 4.2.1.75). Catalysed by uroporphyrinogen III methyltransferase / synthase: KG104_13590.
7. Uroporphyrinogen III => Coproporphyrinogen III. Uroporphyrinogen III <=> Coproporphyrinogen III + 4 CO2 (R03197, EC 4.1.1.37). Catalysed by uroporphyrinogen decarboxylase: hemE (KG104_13615).
8. Coproporphyrinogen III => Protoporphyrinogen IX. Reaction R03220 or R06895. No gene is listed for this step.
9. Protoporphyrinogen IX => Protoporphyrin. Protoporphyrinogen IX + 3 Oxygen <=> Protoporphyrin + 3 Hydrogen peroxide (R03222, EC 1.3.3.4). Catalysed by protoporphyrinogen/coproporphyrinogen III oxidase: hemG (KG104_13610).
10. Protoporphyrin => Heme. Protoporphyrin + Fe2+ <=> Heme + 2 H+ (R00310, EC 4.98.1.1). Catalysed by protoporphyrin/coproporphyrin ferrochelatase: KG104_13600.

Riboflavin biosynthesis, plants and bacteria, GTP => riboflavin/FMN/FAD (module M00125, partly present)
1. GTP => 2,5-Diamino-6-(5-phospho-D-ribosylamino)pyrimidin-4(3H)-one. GTP + 4 H2O <=> Formate + 2,5-Diamino-6-(5-phospho-D-ribosylamino)pyrimidin-4(3H)-one + 2 Orthophosphate (R00425, EC 3.5.4.25). Catalysed by GTP cyclohydrolase II: ribA (KG104_07830); 3,4-dihydroxy 2-butanone 4-phosphate synthase / GTP cyclohydrolase II: ribB (KG104_07825).
2. 2,5-Diamino-6-(5-phospho-D-ribosylamino)pyrimidin-4(3H)-one => 5-Amino-6-(5'-phosphoribosylamino)uracil. 2,5-Diamino-6-(5-phospho-D-ribosylamino)pyrimidin-4(3H)-one + H2O <=> 5-Amino-6-(5'-phosphoribosylamino)uracil + Ammonia (R03459, EC 3.5.4.26). Catalysed by diaminohydroxyphosphoribosylaminopyrimidine deaminase / 5-amino-6-(5-phosphoribosylamino)uracil reductase: ribD (KG104_07815).
3. 5-Amino-6-(5'-phosphoribosylamino)uracil => 5-Amino-6-(5'-phospho-D-ribitylamino)uracil. 5-Amino-6-(5'-phospho-D-ribitylamino)uracil + NADP+ <=> 5-Amino-6-(5'-phosphoribosylamino)uracil + NADPH + H+ (R03458, EC 1.1.1.193). Catalysed by diaminohydroxyphosphoribosylaminopyrimidine deaminase / 5-amino-6-(5-phosphoribosylamino)uracil reductase: ribD.
4. 5-Amino-6-(5'-phospho-D-ribitylamino)uracil => 5-Amino-6-(1-D-ribitylamino)uracil. Reaction R07280. No gene is listed for this step.
5. New starting compound: D-Ribulose 5-phosphate => L-3,4-Dihydroxybutan-2-one 4-phosphate. D-Ribulose 5-phosphate <=> L-3,4-Dihydroxybutan-2-one 4-phosphate + Formate (R07281, EC 4.1.99.12). Catalysed by 3,4-dihydroxy 2-butanone 4-phosphate synthase: ribB.
6. 5-Amino-6-(1-D-ribitylamino)uracil + L-3,4-Dihydroxybutan-2-one 4-phosphate => 6,7-Dimethyl-8-(D-ribityl)lumazine. 5-Amino-6-(1-D-ribitylamino)uracil + L-3,4-Dihydroxybutan-2-one 4-phosphate <=> 6,7-Dimethyl-8-(D-ribityl)lumazine + 2 H2O + Orthophosphate (R04457, EC 2.5.1.78). Catalysed by 6,7-dimethyl-8-ribityllumazine synthase: ribH (KG104_07835).
7. 6,7-Dimethyl-8-(D-ribityl)lumazine => Riboflavin. 2 6,7-Dimethyl-8-(D-ribityl)lumazine <=> Riboflavin + 5-Amino-6-(1-D-ribitylamino)uracil (R00066, EC 2.5.1.9). Catalysed by riboflavin synthase: KG104_07820.
8. Riboflavin => FMN. ATP + Riboflavin <=> ADP + FMN (R00549, EC 2.7.1.26). Catalysed by riboflavin kinase / FMN adenylyltransferase: KG104_06085.
9. FMN => FAD. ATP + FMN <=> Diphosphate + FAD (R00161, EC 2.7.7.2). Catalysed by riboflavin kinase / FMN adenylyltransferase: KG104_06085.

Heme biosynthesis, bacteria, glutamyl-tRNA => coproporphyrin III => heme (module M00926, partly present)
1. L-Glutamyl-tRNA(Glu) => (S)-4-Amino-5-oxopentanoate. Reaction R04109 (KG104_13620), as in step 2 of module M00121.
2. (S)-4-Amino-5-oxopentanoate => 5-Aminolevulinate. Reaction R02272 (hemL), as in step 3 of module M00121.
3. 5-Aminolevulinate => Porphobilinogen. Reaction R00036 (hemB), as in step 4 of module M00121.
4. Porphobilinogen => Hydroxymethylbilane. Reaction R00084 (hemC), as in step 5 of module M00121.
5. Hydroxymethylbilane => Uroporphyrinogen III. Reaction R03165 (KG104_13590), as in step 6 of module M00121.
6. Uroporphyrinogen III => Coproporphyrinogen III. Reaction R03197 (hemE), as in step 7 of module M00121.
7. Coproporphyrinogen III => Coproporphyrin III. Coproporphyrinogen III + 3 Oxygen <=> Coproporphyrin III + 3 Hydrogen peroxide (R04178, EC 1.3.3.15). Catalysed by protoporphyrinogen/coproporphyrinogen III oxidase: hemG.
8. Coproporphyrin III => Fe-coproporphyrin III. Fe-coproporphyrin III + 2 H+ <=> Coproporphyrin III + Fe2+ (R11329, EC 4.99.1.9). Catalysed by protoporphyrin/coproporphyrin ferrochelatase: KG104_13600.
9. Fe-coproporphyrin III => Heme. Reaction R11522. No gene is listed for this step.

Menaquinone biosynthesis, chorismate (+ polyprenyl-PP) => menaquinol (module M00116, partly present)
1. Chorismate <=> Isochorismate (R01717, EC 5.4.4.2). Catalysed by menaquinone-specific isochorismate synthase: KG104_15115.
2. Isochorismate => 2-Succinyl-5-enolpyruvyl-6-hydroxy-3-cyclohexene-1-carboxylate. Isochorismate + 2-Oxoglutarate <=> 2-Succinyl-5-enolpyruvyl-6-hydroxy-3-cyclohexene-1-carboxylate + CO2 (R08165, EC 2.2.1.9). Catalysed by 2-succinyl-5-enolpyruvyl-6-hydroxy-3-cyclohexene-1-carboxylate synthase: menD (KG104_15140).
3. 2-Succinyl-5-enolpyruvyl-6-hydroxy-3-cyclohexene-1-carboxylate => (1R,6R)-6-Hydroxy-2-succinylcyclohexa-2,4-diene-1-carboxylate. Reaction R08166. No gene is listed for this step.
4. (1R,6R)-6-Hydroxy-2-succinylcyclohexa-2,4-diene-1-carboxylate => 2-Succinylbenzoate. 2-Succinylbenzoate + H2O <=> (1R,6R)-6-Hydroxy-2-succinylcyclohexa-2,4-diene-1-carboxylate (R04031, EC 4.2.1.113). Catalysed by o-succinylbenzoate synthase: KG104_15250.
5. 2-Succinylbenzoate => 2-Succinylbenzoyl-CoA. ATP + 2-Succinylbenzoate + CoA <=> AMP + Diphosphate + 2-Succinylbenzoyl-CoA (R04030, EC 6.2.1.26). Catalysed by o-succinylbenzoate---CoA ligase: KG104_15500.
6. 2-Succinylbenzoyl-CoA => 1,4-Dihydroxy-2-naphthoyl-CoA. 2-Succinylbenzoyl-CoA <=> 1,4-Dihydroxy-2-naphthoyl-CoA + H2O (R07263, EC 4.1.3.36). Catalysed by naphthoate synthase: KG104_15495.
7. 1,4-Dihydroxy-2-naphthoyl-CoA => 1,4-Dihydroxy-2-naphthoate. Reaction R07262. No gene is listed for this step.
8. 1,4-Dihydroxy-2-naphthoate + all-trans-Polyprenyl diphosphate => Demethylmenaquinol. all-trans-Polyprenyl diphosphate + 1,4-Dihydroxy-2-naphthoate <=> Demethylmenaquinol + Diphosphate + CO2 (R10757, EC 2.5.1.74). Catalysed by 1,4-dihydroxy-2-naphthoate polyprenyltransferase: KG104_15505.
9. Demethylmenaquinol => Menaquinol. Demethylmenaquinol + S-Adenosyl-L-methionine <=> Menaquinol + S-Adenosyl-L-homocysteine (R09736, EC 2.1.1.163). Catalysed by demethylmenaquinone methyltransferase / 2-methoxy-6-polyprenyl-1,4-benzoquinol methylase: KG104_15110.

Tetrahydrofolate biosynthesis, mediated by ribA and trpF, GTP => THF (module M00840, partly present)
1. GTP => 2,5-Diamino-6-(5-phospho-D-ribosylamino)pyrimidin-4(3H)-one. Reaction R00425 (ribA, ribB), as in step 1 of module M00125.
2. 2,5-Diamino-6-(5-phospho-D-ribosylamino)pyrimidin-4(3H)-one => Dihydroneopterin phosphate. Reaction R11072. No gene is listed for this step.
3. Dihydroneopterin phosphate => 7,8-Dihydroneopterin. Reaction R04621. No gene is listed for this step.
4. 7,8-Dihydroneopterin => 6-(Hydroxymethyl)-7,8-dihydropterin. 7,8-Dihydroneopterin <=> Glycolaldehyde + 6-(Hydroxymethyl)-7,8-dihydropterin (R03504, EC 4.1.2.25). Catalysed by 7,8-dihydroneopterin aldolase/epimerase/oxygenase: folB (KG104_00470).
5. 6-(Hydroxymethyl)-7,8-dihydropterin => 6-Hydroxymethyl-7,8-dihydropterin diphosphate. ATP + 6-(Hydroxymethyl)-7,8-dihydropterin <=> AMP + 6-Hydroxymethyl-7,8-dihydropterin diphosphate (R03503, EC 2.7.6.3). Catalysed by 2-amino-4-hydroxy-6-hydroxymethyldihydropteridine diphosphokinase: folK (KG104_00475).
6. From the product of step 4: 6-(Hydroxymethyl)-7,8-dihydropterin => Dihydropteroate. 6-(Hydroxymethyl)-7,8-dihydropterin + 4-Aminobenzoate <=> Dihydropteroate + H2O (R03066, EC 2.5.1.15). Catalysed by dihydropteroate synthase: folP (KG104_00465), folP (KG104_07870).
7. From the product of step 5: 6-Hydroxymethyl-7,8-dihydropterin diphosphate => Dihydropteroate. 6-Hydroxymethyl-7,8-dihydropterin diphosphate + 4-Aminobenzoate <=> Diphosphate + Dihydropteroate (R03067, EC 2.5.1.15). Catalysed by dihydropteroate synthase: folP.
8. Dihydropteroate => Dihydrofolate. ATP + Dihydropteroate + L-Glutamate <=> ADP + Orthophosphate + Dihydrofolate (R02237, EC 6.3.2.12, 6.3.2.17). Catalysed by dihydrofolate synthase / folylpolyglutamate synthase: KG104_11530.
9. Dihydrofolate <=> Tetrahydrofolate. Tetrahydrofolate + NAD+ <=> Dihydrofolate + NADH + H+ (R00936, EC 1.5.1.3). Catalysed by dihydrofolate reductase: KG104_14605. Alternatively: Tetrahydrofolate + NADP+ <=> Dihydrofolate + NADPH + H+ (R00939, EC 1.5.1.3). Catalysed by dihydrofolate reductase: KG104_14605.

De novo pyrimidine biosynthesis, glutamine (+ PRPP) => UMP (module M00051, partly present)
1. L-Glutamine => Carbamoyl phosphate. 2 ATP + L-Glutamine + HCO3- + H2O <=> 2 ADP + Orthophosphate + L-Glutamate + Carbamoyl phosphate (R00575, EC 6.3.5.5). Catalysed by carbamoyl-phosphate synthase large subunit: carB (KG104_10595); carbamoyl-phosphate synthase small subunit: carA (KG104_10600).
2. Carbamoyl phosphate => N-Carbamoyl-L-aspartate. Carbamoyl phosphate + L-Aspartate <=> Orthophosphate + N-Carbamoyl-L-aspartate (R01397, EC 2.1.3.2). Catalysed by aspartate carbamoyltransferase catalytic subunit: KG104_10615.
3. N-Carbamoyl-L-aspartate => (S)-Dihydroorotate. (S)-Dihydroorotate + H2O <=> N-Carbamoyl-L-aspartate (R01993, EC 3.5.2.3). Catalysed by dihydroorotase: KG104_10610.
4. (S)-Dihydroorotate => Orotate. (S)-Dihydroorotate + Quinone <=> Orotate + Hydroquinone (R01868, EC 1.3.5.2). Catalysed by dihydroorotate dehydrogenase: KG104_10320.
5. Orotate + 5-Phospho-alpha-D-ribose 1-diphosphate => Orotidine 5'-phosphate. Orotidine 5'-phosphate + Diphosphate <=> Orotate + 5-Phospho-alpha-D-ribose 1-diphosphate (R01870, EC 2.4.2.10). Catalysed by orotate phosphoribosyltransferase: KG104_00890.
6. Orotidine 5'-phosphate => UMP. Orotidine 5'-phosphate <=> UMP + CO2 (R00965, EC 4.1.1.23). Catalysed by orotidine-5'-phosphate decarboxylase: pyrF (KG104_10590).

NAD biosynthesis, tryptophan => quinolinate => NAD (module M00912, partly present)
1. L-Tryptophan => L-Formylkynurenine. L-Tryptophan + Oxygen <=> L-Formylkynurenine (R00678, EC 1.13.11.11). Catalysed by tryptophan 2,3-dioxygenase: kynA (KG104_16125).
2. L-Formylkynurenine => L-Kynurenine. Reaction R01959. No gene is listed for this step.
3. L-Kynurenine => 3-Hydroxy-L-kynurenine. Reaction R01960. No gene is listed for this step.
4. 3-Hydroxy-L-kynurenine => 3-Hydroxyanthranilate. 3-Hydroxy-L-kynurenine + H2O <=> 3-Hydroxyanthranilate + L-Alanine (R02668, EC 3.7.1.3). Catalysed by kynureninase: KG104_09540.
5. 3-Hydroxyanthranilate => 2-Amino-3-carboxymuconate semialdehyde. Reaction R02665. No gene is listed for this step.
6. 2-Amino-3-carboxymuconate semialdehyde => Quinolinate. Quinolinate + H2O <=> 2-Amino-3-carboxymuconate semialdehyde (R04293). Non-enzymatic.
7. Quinolinate => Nicotinate D-ribonucleotide. Reaction R03348 (KG104_12570), as in step 3 of module M00115.
8. Nicotinate D-ribonucleotide => Deamino-NAD+. Reaction R03005 (nadD), as in step 4 of module M00115.
9. Deamino-NAD+ => NAD+. Reaction R00189 (nadE), as in step 5 of module M00115.

Pantothenate biosynthesis, valine/L-aspartate => pantothenate (module M00119, partly present)
1. L-Valine <=> 3-Methyl-2-oxobutanoic acid. L-Valine + 2-Oxoglutarate <=> 3-Methyl-2-oxobutanoic acid + L-Glutamate (R01214, EC 2.6.1.42). Catalysed by branched-chain amino acid aminotransferase: KG104_12355.
2. 3-Methyl-2-oxobutanoic acid => 2-Dehydropantoate. 5,10-Methylenetetrahydrofolate + 3-Methyl-2-oxobutanoic acid + H2O <=> Tetrahydrofolate + 2-Dehydropantoate (R01226, EC 2.1.2.11). Catalysed by 3-methyl-2-oxobutanoate hydroxymethyltransferase: panB (KG104_06925).
3. 2-Dehydropantoate => (R)-Pantoate. (R)-Pantoate + NADP+ <=> 2-Dehydropantoate + NADPH + H+ (R02472, EC 1.1.1.169). Catalysed by 2-dehydropantoate 2-reductase: KG104_11235.
4. New starting compound: L-Aspartate => beta-Alanine. Reaction R00489. No gene is listed for this step.
5. (R)-Pantoate + beta-Alanine => Pantothenate. ATP + (R)-Pantoate + beta-Alanine <=> AMP + Diphosphate + Pantothenate (R02473, EC 6.3.2.1). Catalysed by pantoate--beta-alanine ligase: panC (KG104_00500).

Molybdenum cofactor biosynthesis, GTP => molybdenum cofactor (module M00880, partly present)
1. GTP => (8S)-3',8-Cyclo-7,8-dihydroguanosine 5'-triphosphate. GTP + S-Adenosyl-L-methionine + Reduced acceptor <=> (8S)-3',8-Cyclo-7,8-dihydroguanosine 5'-triphosphate + 5'-Deoxyadenosine + L-Methionine + Acceptor (R09394, EC 4.1.99.22). Catalysed by GTP 3',8-cyclase: moaA (KG104_06125).
2. (8S)-3',8-Cyclo-7,8-dihydroguanosine 5'-triphosphate => Precursor Z. (8S)-3',8-Cyclo-7,8-dihydroguanosine 5'-triphosphate + H2O <=> Precursor Z + Diphosphate (R11372, EC 4.6.1.17). Catalysed by cyclic pyranopterin monophosphate synthase: moaC (KG104_06150).
3. Precursor Z => Molybdopterin. Precursor Z + 2 Thiocarboxy-[sulfur-carrier protein] <=> Molybdopterin + 2 Sulfur-carrier protein (R09395, EC 2.8.1.12). Catalysed by molybdopterin synthase catalytic subunit: KG104_06160.
4. Molybdopterin => Adenylated molybdopterin. Reaction R09726. No gene is listed for this step.
5. Adenylated molybdopterin => Molybdoenzyme molybdenum cofactor. Adenylated molybdopterin + Molybdate <=> Molybdoenzyme molybdenum cofactor + AMP + H2O (R09735, EC 2.10.1.1). Catalysed by molybdopterin molybdotransferase: KG104_02625, KG104_06145.

Further reactions
* Uroporphyrinogen III => Precorrin 2. 2 S-Adenosyl-L-methionine + Uroporphyrinogen III <=> 2 S-Adenosyl-L-homocysteine + Precorrin 2 (R03194, EC 2.1.1.107). Catalysed by uroporphyrinogen III methyltransferase / synthase: KG104_13590.
* Malonyl-[acp] methyl ester => 3-Ketoglutaryl-[acp] methyl ester. Malonyl-[acp] methyl ester + Malonyl-[acyl-carrier protein] <=> 3-Ketoglutaryl-[acp] methyl ester + CO2 + Acyl-carrier protein (R10115, EC 2.3.1.179). Catalysed by 3-oxoacyl-[acyl-carrier-protein] synthase II: fabF (KG104_11870).
* 3-Ketoglutaryl-[acp] methyl ester => 3-Hydroxyglutaryl-[acp] methyl ester. 3-Ketoglutaryl-[acp] methyl ester + NADPH + H+ <=> 3-Hydroxyglutaryl-[acp] methyl ester + NADP+ (R10116, EC 1.1.1.100). Catalysed by 3-oxoacyl-[acyl-carrier protein] reductase: KG104_01350, KG104_08970, KG104_09550, KG104_09650, KG104_10190, fabG (KG104_12950), KG104_16915.
* Glutaryl-[acp] methyl ester => 3-Ketopimeloyl-[acp] methyl ester. Glutaryl-[acp] methyl ester + Malonyl-[acyl-carrier protein] <=> 3-Ketopimeloyl-[acp] methyl ester + CO2 + Acyl-carrier protein (R10119, EC 2.3.1.179). Catalysed by 3-oxoacyl-[acyl-carrier-protein] synthase II: fabF.
* 3-Ketopimeloyl-[acp] methyl ester => 3-Hydroxypimeloyl-[acp] methyl ester. 3-Ketopimeloyl-[acp] methyl ester + NADPH + H+ <=> 3-Hydroxypimeloyl-[acp] methyl ester + NADP+ (R10120, EC 1.1.1.100). Catalysed by 3-oxoacyl-[acyl-carrier protein] reductase: KG104_01350, KG104_08970, KG104_09550, KG104_09650, KG104_10190, fabG, KG104_16915.
* Thiamin monophosphate => Thiamin diphosphate. ATP + Thiamin monophosphate <=> ADP + Thiamin diphosphate (R00617, EC 2.7.4.16). Catalysed by thiamine-monophosphate kinase: thiL (KG104_12300).
* 2-Methoxy-6-all-trans-polyprenyl-1,4-benzoquinol => 5-Methoxy-2-methyl-3-(all-trans-polyprenyl)benzene-1,4-diol. S-Adenosyl-L-methionine + 2-Methoxy-6-all-trans-polyprenyl-1,4-benzoquinol <=> S-Adenosyl-L-homocysteine + 5-Methoxy-2-methyl-3-(all-trans-polyprenyl)benzene-1,4-diol (R09737, EC 2.1.1.201). Catalysed by demethylmenaquinone methyltransferase / 2-methoxy-6-polyprenyl-1,4-benzoquinol methylase: KG104_15110.
* N1-(5-Phospho-alpha-D-ribosyl)-5,6-dimethylbenzimidazole => alpha-Ribazole. N1-(5-Phospho-alpha-D-ribosyl)-5,6-dimethylbenzimidazole + H2O <=> alpha-Ribazole + Orthophosphate (R04594, EC 3.1.3.73). Catalysed by ribonuclease H / adenosylcobalamin/alpha-ribazole phosphatase: KG104_11755.
* D-Fructose 6-phosphate => D-Mannose 6-phosphate. D-Mannose 6-phosphate <=> D-Fructose 6-phosphate (R00772, EC 5.3.1.8). Catalysed by mannose-6-phosphate isomerase: KG104_03640, manA (KG104_04865), KG104_08160.
* D-Glucose 1-phosphate => UDP-glucose. UTP + D-Glucose 1-phosphate <=> Diphosphate + UDP-glucose (R00289, EC 2.7.7.9). Catalysed by UTP--glucose-1-phosphate uridylyltransferase: galU (KG104_14005).
* UDP-glucose => UDP-glucuronate. UDP-glucose + H2O + 2 NAD+ <=> UDP-glucuronate + 2 NADH + 2 H+ (R00286, EC 1.1.1.22). Catalysed by UDPglucose 6-dehydrogenase: KG104_05175.
* L-Gulonate => L-Gulono-1,4-lactone. L-Gulono-1,4-lactone + H2O <=> L-Gulonate (R02933, EC 3.1.1.17). Catalysed by gluconolactonase: KG104_16670.
* 2-Oxo-3-hydroxy-4-phosphobutanoate <=> O-Phospho-4-hydroxy-L-threonine. O-Phospho-4-hydroxy-L-threonine + 2-Oxoglutarate <=> 2-Oxo-3-hydroxy-4-phosphobutanoate + L-Glutamate (R05085, EC 2.6.1.52). Catalysed by phosphoserine aminotransferase: KG104_02590.
* Pyridoxine phosphate => Pyridoxal phosphate. Pyridoxine phosphate + Oxygen <=> Hydrogen peroxide + Pyridoxal phosphate (R00278, EC 1.4.3.5). Catalysed by pyridoxamine 5'-phosphate oxidase: KG104_06455.
* 3-Aminopropanal => beta-Alanine. 3-Aminopropanal + NAD+ + H2O <=> beta-Alanine + NADH + H+ (R00904, EC 1.2.1.3). Catalysed by aldehyde dehydrogenase (NAD+): KG104_00365, KG104_10140, KG104_15670.
* D-Ribose 5-phosphate + D-Glyceraldehyde 3-phosphate + L-Glutamine => Pyridoxal phosphate. D-Ribose 5-phosphate + D-Glyceraldehyde 3-phosphate + L-Glutamine <=> Pyridoxal phosphate + L-Glutamate + 3 H2O + Orthophosphate (R10089, EC 4.3.3.6). Catalysed by pyridoxal 5'-phosphate synthase pdxS subunit: pdxS (KG104_10850); pyridoxal 5'-phosphate synthase pdxT subunit: pdxT (KG104_10810).
* Chorismate => 4-Amino-4-deoxychorismate. Chorismate + L-Glutamine <=> 4-Amino-4-deoxychorismate + L-Glutamate (R01716, EC 2.6.1.85). Catalysed by para-aminobenzoate synthetase component II: KG104_00095; para-aminobenzoate synthetase: KG104_16050.
* 4-Amino-4-deoxychorismate => 4-Aminobenzoate. 4-Amino-4-deoxychorismate <=> 4-Aminobenzoate + Pyruvate (R05553, EC 4.1.3.38). Catalysed by 4-amino-4-deoxychorismate lyase: KG104_16060.
* Phylloquinone => Phylloquinol. Phylloquinone + NADH + H+ <=> Phylloquinol + NAD+ (R03816, EC 1.6.5.2). Catalysed by NAD(P)H dehydrogenase (quinone): KG104_07340.
* Heme => Heme O. Heme + H2O + trans,trans-Farnesyl diphosphate <=> Heme O + Diphosphate (R07411, EC 2.5.1.141). Catalysed by heme o synthase: KG104_09755.
* Heme O => Heme A. Heme O + H2O + 2 Acceptor <=> Heme A + 2 Reduced acceptor (R07412, EC 1.17.99.9). Catalysed by heme a synthase: KG104_09750.
* GTP => 7,8-Dihydroneopterin 3'-triphosphate. GTP + H2O <=> 7,8-Dihydroneopterin 3'-triphosphate + Formate (R00424, EC 3.5.4.16). Catalysed by GTP cyclohydrolase IA: folE (KG104_00460).
* Menaquinone => Menaquinol. Menaquinone + H+ + NADH <=> Menaquinol + NAD+ (R02964, EC 1.6.5.2). Catalysed by NAD(P)H dehydrogenase (quinone): KG104_07340.
* NAD+ => NADP+. ATP + NAD+ <=> ADP + NADP+ (R00104, EC 2.7.1.23). Catalysed by NAD+ kinase: KG104_06535.
* Dihydrofolate <=> Folate. Dihydrofolate + NAD+ <=> Folate + NADH + H+ (R02235, EC 1.5.1.3). Catalysed by dihydrofolate reductase: KG104_14605.
* Folate => Tetrahydrofolate. Tetrahydrofolate + 2 NAD+ <=> Folate + 2 NADH + 2 H+ (R00937, EC 1.5.1.3). Catalysed by dihydrofolate reductase: KG104_14605.
* Tetrahydrofolate <=> THF-L-glutamate. ATP + Tetrahydrofolate + L-Glutamate <=> ADP + Orthophosphate + THF-L-glutamate (R00942, EC 6.3.2.17). Catalysed by dihydrofolate synthase / folylpolyglutamate synthase: KG104_11530.
* Folate => Tetrahydrofolate. Tetrahydrofolate + 2 NADP+ <=> Folate + 2 NADPH + 2 H+ (R00940, EC 1.5.1.3). Catalysed by dihydrofolate reductase: KG104_14605.
* Dihydrofolate <=> Folate. Dihydrofolate + NADP+ <=> Folate + NADPH + H+ (R02236, EC 1.5.1.3). Catalysed by dihydrofolate reductase: KG104_14605.
* Enzyme N6-(dihydrolipoyl)lysine <=> Enzyme N6-(lipoyl)lysine. Enzyme N6-(dihydrolipoyl)lysine + NAD+ <=> Enzyme N6-(lipoyl)lysine + NADH + H+ (R07618, EC 1.8.1.4). Catalysed by dihydrolipoyl dehydrogenase: lpdA (KG104_07125), lpdA (KG104_10075).
* Pyridoxal <=> Pyridoxal phosphate. ATP + Pyridoxal <=> ADP + Pyridoxal phosphate (R00174, EC 2.7.1.35). Catalysed by pyridoxine kinase: thiD (KG104_01470).
* L-Methionine => S-Adenosyl-L-methionine. Orthophosphate + Diphosphate + S-Adenosyl-L-methionine <=> ATP + L-Methionine + H2O (R00177, EC 2.5.1.6). Catalysed by S-adenosylmethionine synthetase: metK (KG104_10565).
* Nicotinamide => Nicotinate. Nicotinamide + H2O <=> Nicotinate + Ammonia (R01268, EC 3.5.1.19). Catalysed by nicotinamidase/pyrazinamidase: KG104_12695.
* Nicotinate => Nicotinate D-ribonucleotide. Nicotinate D-ribonucleotide + Diphosphate + ADP + Orthophosphate <=> Nicotinate + 5-Phospho-alpha-D-ribose 1-diphosphate + ATP + H2O + H+ (R01724, EC 6.3.4.21). Catalysed by nicotinate phosphoribosyltransferase: KG104_12690.
* Pyridoxine <=> Pyridoxine phosphate. ATP + Pyridoxine <=> ADP + Pyridoxine phosphate (R01909, EC 2.7.1.35). Catalysed by pyridoxine kinase: thiD.
* L-Cysteine => [Enzyme]-S-sulfanylcysteine. [Enzyme]-cysteine + L-Cysteine <=> [Enzyme]-S-sulfanylcysteine + L-Alanine (R07460, EC 2.8.1.7). Catalysed by cysteine desulfurase: KG104_12565, KG104_13395.
* Octanoic acid => [Lipoyl-carrier protein E2]-N6-octanoyl-L-lysine. ATP + Octanoic acid + Lipoyl-carrier protein E2 <=> [Lipoyl-carrier protein E2]-N6-octanoyl-L-lysine + AMP + Diphosphate (R12429, EC 6.3.1.20). Catalysed by lipoate---protein ligase: KG104_09610.
* 7,8-Dihydrobiopterin => Tetrahydrobiopterin. Tetrahydrobiopterin + NADP+ <=> 7,8-Dihydrobiopterin + NADPH + H+ (R11765, EC 1.5.1.3). Catalysed by dihydrofolate reductase: KG104_14605.
* THF-polyglutamate <=> THF-polyglutamate. ATP + THF-polyglutamate(n) + L-Glutamate <=> ADP + Orthophosphate + THF-polyglutamate(n+1) (R04241, EC 6.3.2.17). Catalysed by dihydrofolate synthase / folylpolyglutamate synthase: KG104_11530.

Modules complete in this genome
* Adenine ribonucleotide biosynthesis, IMP => ADP,ATP (M00049)
* Pyrimidine ribonucleotide biosynthesis, UMP => UDP/UTP,CDP/CTP (M00052)
* C1-unit interconversion, prokaryotes (M00140)
* NAD biosynthesis, aspartate => quinolinate => NAD (M00115)
* Coenzyme A biosynthesis, pantothenate => CoA (M00120)
* Lipoic acid biosynthesis, plants and bacteria, octanoyl-ACP => dihydrolipoyl-E2/H (M00881)
* Pyridoxal phosphate biosynthesis, R5P + glyceraldehyde-3P + glutamine => pyridoxal-P (M00916)
